Fusarium_graminearum_carvefungi_52biomass_shared_interface (JorgeAEP/JorgeEspejel_MasterThesis): Valine, leucine and isoleucine degradation
Organism: Fusarium graminearum
4 reactions and 4 genes.
The model file names no subsystems; reactions are grouped by the subsystem or pathway that their identifiers have in BiGG, VMH, KEGG or MetaCyc, so a group may be only a fragment of its pathway.

reaction | equation | compartment | EC | gene rule | PMID
UF00126_M: 3-Hydroxy-2-methylpropanoate:NAD+ oxidoreductase (1.1.1.31|1.1.1.35) | H+ + (S)-methylmalonate semialdehyde + NADH(2-) => (S)-3-hydroxyisobutyrate + NAD(1-) | mitochondrion | 1.1.1.31, 1.1.1.35 | FGSG_00090 | -
UF01221_M: L-Isoleucine:2-oxoglutarate aminotransferase (2.6.1.42) | (S)-3-methyl-2-oxopentanoate + L-glutamate => 2-oxoglutarate + L-isoleucine zwitterion | mitochondrion | 2.6.1.42 | FGSG_00049 or XP_011328206.1 or FGSG_04570 | -
UF01231_M: L-Leucine:2-oxoglutarate aminotransferase (2.6.1.6|2.6.1.42|2.6.1.67) | 4-methyl-2-oxopentanoate + L-glutamate <=> 2-oxoglutarate + L-leucine zwitterion | mitochondrion | 2.6.1.6, 2.6.1.42, 2.6.1.67 | FGSG_00049 or XP_011328206.1 or FGSG_04570 | -
UF01230_M: L-Valine:2-oxoglutarate aminotransferase (2.6.1.6|2.6.1.42) | 3-methyl-2-oxobutanoate + L-glutamate => 2-oxoglutarate + L-valine zwitterion | mitochondrion | 2.6.1.6, 2.6.1.42 | FGSG_00049 or XP_011328206.1 or FGSG_04570 | -

Genes: FGSG_00090, FGSG_00049, XP_011328206.1, FGSG_04570